Path2Models BMID000000140400: Aflatoxin biosynthesis
Organism: Eubacterium limosum (strain KIST612)
1 reaction and 4 genes.
The model assigns no subsystems; reactions are grouped by the KEGG pathway of their KEGG reaction, so a group may be only a fragment of its pathway. Arrows are two-way because the pipeline did not curate directions.

reaction | equation | compartment | EC | gene rule | PMID
MNXR358_i: Acetyl-CoA:carbon-dioxide ligase (ADP-forming) | H(+) + malonyl-CoA(5-) + ADP + phosphate <-> acetyl-CoA(4-) + ATP + bicarbonate | intracellular | 6.4.1.2 | ELI_1605 or ELI_1606 or ELI_1607 or ELI_1608 | -

Genes: ELI_1605, ELI_1606, ELI_1607, ELI_1608